Aquifex_aeolicus_VF5_SEED_model (yw595/SEED): LOS core oligosaccharide biosynthesis
Organism: Aquifex aeolicus VF5
4 reactions and 4 genes.

1. sedoheptulose 7-phosphate isomerase (rxn03917), EC 5.-.-.-
   Sedoheptulose7-phosphate <-> D-Glycero-D-manno-heptose7-phosphate  (cytosol)
   Genes: peg.631

2. D-glycero-D-manno-heptose 7-phosphate kinase (rxn03918), EC 2.7.-.-
   ATP + D-Glycero-D-manno-heptose7-phosphate <-> ADP + D-Glycero-D-manno-heptose1-7-bisphosphate  (cytosol)
   Genes: (peg.147) or (peg.411)

3. D-glycero-D-manno-hepose 1-phosphate adenyltransferase (rxn03916), EC 2.7.-.-
   ATP + D-Glycero-D-manno-heptose1-phosphate <-> PPi + ADP-D-glycero-D-manno-heptose  (cytosol)
   Genes: (peg.147) or (peg.411)

4. ADP-D-glycero-D-manno-heptose 6-epimerase (rxn03511), EC 5.1.3.20
   ADP-D-glycero-D-manno-heptose <-> ADP-L-glycero-D-manno-heptose  (cytosol)
   Genes: peg.250

Genes: peg.147, peg.411, peg.250, peg.631